One subsystem of iECB_1328 (pascalaldo/bigg_models_data), a genome-scale metabolic model of an organism or community that the file does not name: 228 reactions and 179 genes (part 2 of 2).
The model file names no subsystems; reactions are grouped by the subsystem or pathway that their identifiers have in BiGG, VMH, KEGG or MetaCyc, so a group may be only a fragment of its pathway.

109. coproporphyrinogen oxidase (O2 required), EC 1.3.3.3
   Coproporphyrinogen III + 2 H+ + O2 -> 2 CO2 + 2 H2O + Protoporphyrinogen IX  (cytosol)
   Genes: ECB_02336

110. protoporphyrinogen oxidase (aerobic), EC 1.3.3.4
   1.5 O2 + Protoporphyrinogen IX -> 3 H2O + Protoporphyrin  (cytosol)
   Genes: ECB_03741

111. protoporphyrinogen oxidase (anaerobic), EC 1.3.3.4
   3 Fumarate + Protoporphyrinogen IX -> Protoporphyrin + 3 Succinate  (cytosol)
   Genes: ECB_03741

112. Oxygen Independent coproporphyrinogen-III oxidase, EC 1.3.98.3, 1.3.99.22
   2 S-Adenosyl-L-methionine + Coproporphyrinogen III -> 2 CO2 + 2 5'-Deoxyadenosine + 2 L-Methionine + Protoporphyrinogen IX  (cytosol)
   Genes: ECB_03752

113. O-Phospho-4-hydroxy-L-threonine:2-oxoglutarate aminotransferase, EC 2.6.1.52
   L-Glutamate + 2-Oxo-3-hydroxy-4-phosphobutanoate <-> 2-Oxoglutarate + O-Phospho-4-hydroxy-L-threonine  (cytosol)
   Genes: ECB_00911

114. 2-succinyl-5-enolpyruvyl-6-hydroxy-3-cyclohexene-1-carboxylate synthase, EC 2.2.1.9
   2-Oxoglutarate + H+ + Isochorismate -> 2-succinyl-5-enolpyruvyl-6-hydroxy-3-cyclohexene-1-carboxylate + CO2  (cytosol)
   Genes: ECB_02191

115. 2-succinyl-6-hydroxy-2,4-cyclohexadiene 1-carboxylate synthase, EC 4.2.99.20
   2-succinyl-5-enolpyruvyl-6-hydroxy-3-cyclohexene-1-carboxylate -> 2-Succinyl-6-hydroxy-2,4-cyclohexadiene-1-carboxylate + Pyruvate  (cytosol)
   Genes: ECB_02190

116. O-succinylbenzoate-CoA synthase, EC 4.2.1.113
   2-Succinyl-6-hydroxy-2,4-cyclohexadiene-1-carboxylate -> H2O + o-Succinylbenzoate  (cytosol)
   Genes: ECB_02188

117. o-succinylbenzoate-CoA ligase, EC 6.2.1.26
   ATP + CoA + o-Succinylbenzoate -> AMP + Diphosphate + O-Succinylbenzoyl-CoA  (cytosol)
   Genes: ECB_02187

118. 1,4-dihydroxy-2-napthoyl-CoA synthase
   H+ + O-Succinylbenzoyl-CoA -> 1,4-dihydroxy-2-napthoyl-CoA + H2O  (cytosol)
   Genes: ECB_02189

119. 1,4-dihydroxy-2-napthoyl-CoA thioesterase
   1,4-dihydroxy-2-napthoyl-CoA + H2O -> CoA + 1,4-Dihydroxy-2-naphthoate + H+  (cytosol)
   Genes: ECB_00696

120. naphthoate synthase, EC 4.1.3.36
   O-Succinylbenzoyl-CoA -> CoA + 1,4-Dihydroxy-2-naphthoate  (cytosol)
   Genes: ECB_02189

121. 4-Hydroxy-L-threonine synthase, EC 4.2.3, 4.2.3.1
   H2O + O-Phospho-4-hydroxy-L-threonine -> 4-Hydroxy-L-threonine + Phosphate  (cytosol)
   Genes: ECB_00004

122. 4-Hydroxy-L-threonine kinase, EC 2.7.1
   4-Hydroxy-L-threonine + ATP -> ADP + H+ + O-Phospho-4-hydroxy-L-threonine  (cytosol)
   Genes: ECB_00003

123. 4-amino-2-methyl-5-phosphomethylpyrimidine synthetase
   5-amino-1-(5-phospho-D-ribosyl)imidazole + H2O + NAD+ -> 4-Amino-2-methyl-5-phosphomethylpyrimidine + 2 Formate + 3 H+ + NADH  (cytosol)
   Genes: ECB_03871

124. phosphomethylpyrimidine kinase, EC 2.7.4.7
   4-Amino-2-methyl-5-phosphomethylpyrimidine + ATP -> 2-Methyl-4-amino-5-hydroxymethylpyrimidine diphosphate + ADP  (cytosol)
   Genes: ECB_02031

125. 2-Methyl-4-amino-5-hydroxymethylpyrimidine diphosphatase
   2-Methyl-4-amino-5-hydroxymethylpyrimidine diphosphate + H2O -> 4-Amino-2-methyl-5-phosphomethylpyrimidine + H+ + Phosphate  (cytosol)
   Genes: ECB_00398 or ECB_01132

126. aspartate 1-decarboxylase, EC 4.1.1.11, 4.1.1.15
   L-Aspartate + H+ -> beta-Alanine + CO2  (cytosol)
   Genes: ECB_00130

127. pantothenate synthase, EC 6.3.2.1
   beta-Alanine + ATP + (R)-Pantoate -> AMP + H+ + (R)-Pantothenate + Diphosphate  (cytosol)
   Genes: ECB_00132

128. pantothenate kinase, EC 2.7.1.33
   ATP + (R)-Pantothenate -> D-4'-Phosphopantothenate + ADP + H+  (cytosol)
   Genes: ECB_03855

129. phosphopantothenate-cysteine ligase, EC 6.3.2.5
   D-4'-Phosphopantothenate + CTP + L-Cysteine -> N-((R)-4-Phosphopantothenoyl)-L-cysteine + CMP + H+ + Diphosphate  (cytosol)
   Genes: ECB_03496

130. phosphopantothenoylcysteine decarboxylase, EC 4.1.1.36
   N-((R)-4-Phosphopantothenoyl)-L-cysteine + H+ -> CO2 + Pantetheine 4'-phosphate  (cytosol)
   Genes: ECB_03496

131. pantetheine-phosphate adenylyltransferase, EC 2.7.7.3
   ATP + H+ + Pantetheine 4'-phosphate -> Dephospho-CoA + Diphosphate  (cytosol)
   Genes: ECB_03491

132. dephospho-CoA kinase, EC 2.7.1.24
   ATP + Dephospho-CoA -> ADP + CoA + H+  (cytosol)
   Genes: ECB_00103

133. triphosphoribosyl-dephospho-CoA synthase, EC 2.4.2.52
   ATP + Dephospho-CoA -> 2'-(5''-triphosphoribosyl)-3'-dephospho-CoA + Adenine  (cytosol)
   Genes: ECB_00581

134. L-aspartate oxidase
   L-Aspartate + Ubiquinone-8 -> H+ + Iminoaspartate + Ubiquinol-8  (cytosol)
   Genes: ECB_02468

135. quinolinate synthase, EC 2.5.1.72
   Dihydroxyacetone phosphate + Iminoaspartate -> 2 H2O + Phosphate + Quinolinate  (cytosol)
   Genes: ECB_00703

136. nicotinate-nucleotide diphosphorylase (carboxylating), EC 2.4.2.19
   2 H+ + 5-Phospho-alpha-D-ribose 1-diphosphate + Quinolinate -> CO2 + Nicotinate D-ribonucleotide + Diphosphate  (cytosol)
   Genes: ECB_00108

137. Nicotinate-nucleotide dimethylbenzimidazole phosphoribosyltransferase, EC 2.4.2.21
   5,6-Dimethylbenzimidazole + Nicotinate D-ribonucleotide -> N1-(5-Phospho-alpha-D-ribosyl)-5,6-dimethylbenzimidazole + H+ + Nicotinate  (cytosol)
   Genes: ECB_01900

138. alpha-ribazole 5-phosphate phosphatase, EC 3.1.3.73
   N1-(5-Phospho-alpha-D-ribosyl)-5,6-dimethylbenzimidazole + H2O -> Phosphate + N1-(alpha-D-ribosyl)-5,6-dimethylbenzimidazole  (cytosol)
   Genes: ECB_00607

139. Adenosylcobalamin 5'-phosphate synthase, EC 2.7.8.26
   Adenosine-GDP-cobinamide + N1-(alpha-D-ribosyl)-5,6-dimethylbenzimidazole -> Adenosylcobalamin + GMP + H+  (cytosol)
   Genes: ECB_01901

140. cob(I)alamin adenosyltransferase, EC 2.5.1.17
   ATP + Cob(I)alamin + H+ <-> Adenosylcobalamin + Inorganic triphosphate  (cytosol)
   Genes: ECB_01246

141. Cobinamide adenyltransferase, EC 2.5.1.17
   ATP + Cobinamide + H+ <-> Adenosyl cobinamide + Inorganic triphosphate  (cytosol)
   Genes: ECB_01246

142. Adenosyl cobinamide kinase, EC 2.7.1.156
   Adenosyl cobinamide + ATP -> Adenosyl cobinamide phosphate + ADP + H+  (cytosol)
   Genes: ECB_01902

143. Adenosyl cobinamide phosphate guanyltransferase, EC 2.7.7.62
   Adenosyl cobinamide phosphate + GTP + H+ -> Adenosine-GDP-cobinamide + Diphosphate  (cytosol)
   Genes: ECB_01902

144. Adenosylcobalamin phosphate synthase
   N1-(5-Phospho-alpha-D-ribosyl)-5,6-dimethylbenzimidazole + Adenosine-GDP-cobinamide -> Adenosylcobalamin-phosphate + GMP + H+  (cytosol)
   Genes: ECB_01901

145. Adenosylcobalamin phosphate phosphatase
   Adenosylcobalamin-phosphate [cytosol] + H2O [periplasm] -> Adenosylcobalamin [cytosol] + Phosphate [periplasm]
   Genes: ECB_00607

146. nicotinic acid mononucleotide pyrophosphorylase, EC 6.3.4.21
   ATP + H2O + Nicotinate + 5-Phospho-alpha-D-ribose 1-diphosphate -> ADP + Nicotinate D-ribonucleotide + Phosphate + Diphosphate  (cytosol)
   Genes: ECB_00935

147. L-aspartate oxidase, EC 1.5.99
   L-Aspartate + Fumarate -> H+ + Iminoaspartate + Succinate  (cytosol)
   Genes: ECB_02468

148. L-aspartate oxidase, EC 1.4.3.16
   L-Aspartate + O2 -> Hydrogen peroxide + H+ + Iminoaspartate  (cytosol)
   Genes: ECB_02468

149. Chorismate pyruvate lyase, EC 4.1.3.40
   chorismate -> 4-Hydroxybenzoate + Pyruvate  (cytosol)
   Genes: ECB_03911

150. cyclic pyranopterin monophosphate synthase, EC 4.1.99.18
   GTP + H2O -> cyclic pyranopterin monophosphate + Diphosphate  (cytosol)
   Genes: ECB_00748 and ECB_00750

151. 3,4-Dihydroxy-2-butanone-4-phosphate synthase, EC 4.1.99.12
   D-Ribulose 5-phosphate -> 3,4-dihydroxy-2-butanone 4-phosphate + Formate + H+  (cytosol)
   Genes: ECB_02913

152. riboflavin synthase, EC 2.5.1.78, 2.5.1.9
   4-(1-D-Ribitylamino)-5-aminouracil + 3,4-dihydroxy-2-butanone 4-phosphate -> 6,7-Dimethyl-8-(1-D-ribityl)lumazine + 2 H2O + Phosphate  (cytosol)
   Genes: ECB_01633

153. riboflavin synthase, EC 2.5.1.9
   2 6,7-Dimethyl-8-(1-D-ribityl)lumazine -> 4-(1-D-Ribitylamino)-5-aminouracil + Riboflavin  (cytosol)
   Genes: ECB_00363

154. flavin reductase, EC 1.5.1.30, 1.5.1.41
   H+ + NADPH + Riboflavin -> NADP+ + Reduced riboflavin  (cytosol)
   Genes: ECB_03735 or (ECB_02608 and ECB_02609)

155. flavin reductase (NAD), EC 1.5.1.36, 1.5.1.41
   H+ + NADH + Riboflavin -> NAD+ + Reduced riboflavin  (cytosol)
   Genes: ECB_03735

156. riboflavin kinase, EC 2.7.1.26
   ATP + Riboflavin -> ADP + FMN + H+  (cytosol)
   Genes: ECB_00029

157. FMN adenylyltransferase, EC 2.7.7.2
   ATP + FMN + H+ -> FAD + Diphosphate  (cytosol)
   Genes: ECB_00029

158. FMN reductase, EC 1.5.1.-, 1.5.1.36, 1.5.1.39
   FMN + H+ + NADH -> Reduced FMN + NAD+  (cytosol)
   Genes: ECB_00941 or ECB_03735

159. FMN reductase, EC 1.5.1.-, 1.5.1.38, 1.5.1.39
   FMN + H+ + NADPH -> Reduced FMN + NADP+  (cytosol)
   Genes: ECB_03735 or ECB_00941 or (ECB_02608 and ECB_02609)

160. 2,3-dihydroxybenzoylserine hydrolase
   2,3-dihydroxybenzoylserine + H2O -> 2,3-Dihydroxybenzoate + L-Serine  (cytosol)

161. 2,3-dihydro-2,3-dihydroxybenzoate dehydrogenase, EC 1.3.1.28
   2,3-Dihydro-2,3-dihydroxybenzoate + NAD+ <-> 2,3-Dihydroxybenzoate + H+ + NADH  (cytosol)
   Genes: ECB_00563

162. 2,3-dihydroxybenzoate adenylate synthase, EC 2.7.7.58
   2,3-Dihydroxybenzoate + ATP + H+ -> (2,3-Dihydroxybenzoyl)adenylate + Diphosphate  (cytosol)
   Genes: ECB_00561

163. enterochelin synthase
   3 (2,3-Dihydroxybenzoyl)adenylate + 3 L-seryl-AMP -> 6 AMP + Enterochelin + 9 H+  (cytosol)
   Genes: ECB_00549

164. (L-seryl)adenylate synthase
   ATP + H+ + L-Serine <-> Diphosphate + L-seryl-AMP  (cytosol)
   Genes: ECB_00553

165. 1-Deoxy-D-xylulose kinase, EC 2.7.1
   ATP + 1-deoxy-D-xylulose -> ADP + 1-deoxy-D-xylulose 5-phosphate + H+  (cytosol)
   Genes: ECB_03416

166. Erythrose 4-phosphate dehydrogenase, EC 1.2.1.72
   D-Erythrose 4-phosphate + H2O + NAD+ <-> 4-Phospho-D-erythronate + 2 H+ + NADH  (cytosol)
   Genes: ECB_02758 or ECB_01748

167. Erythronate 4-phosphate (4per) dehydrogenase, EC 1.1.1.290
   4-Phospho-D-erythronate + NAD+ <-> H+ + NADH + 2-Oxo-3-hydroxy-4-phosphobutanoate  (cytosol)
   Genes: ECB_02245

168. FAD reductase, EC 1.5.1.36, 1.5.1.37, 1.5.1.45
   FAD + H+ + NADH -> FADH2 + NAD+  (cytosol)
   Genes: ECB_03735

169. FAD reductase, EC 1.5.1.30, 1.5.1.45
   FAD + H+ + NADPH -> FADH2 + NADP+  (cytosol)
   Genes: ECB_02608 and ECB_02609

170. GDP diphosphokinase, EC 2.7.6.5
   ATP + GDP -> AMP + H+ + Guanosine 3',5'-bis(diphosphate)  (cytosol)
   Genes: ECB_02629 or ECB_03507

171. guanosine-3',5'-bis(diphosphate) 3'-diphosphatase, EC 3.1.7.2
   H2O + Guanosine 3',5'-bis(diphosphate) -> GDP + Diphosphate  (cytosol)
   Genes: ECB_03507

172. glutathione hydralase (periplasmic), EC 3.4.19, 3.4.19.13
   Reduced glutathione + H2O -> Cys-Gly + L-Glutamate  (periplasm)
   Genes: ECB_03296

173. GTP cyclohydrolase I, EC 3.5.4.16
   GTP + H2O -> 2-Amino-4-hydroxy-6-(erythro-1,2,3-trihydroxypropyl)dihydropteridine triphosphate + Formate + H+  (cytosol)
   Genes: ECB_02082

174. 6-carboxy-5,6,7,8-tetrahydropterin synthase, EC 4.1.2.50
   2-Amino-4-hydroxy-6-(erythro-1,2,3-trihydroxypropyl)dihydropteridine triphosphate + H2O -> Acetaldehyde + 6-carboxy-5,6,7,8-tetrahydropterin + H+ + Inorganic triphosphate  (cytosol)
   Genes: ECB_02610

175. 7-deaza-7-carboxyguanine synthase, EC 4.3.99.3
   6-carboxy-5,6,7,8-tetrahydropterin + H+ -> 7-deaza-7-carboxyguanine + Ammonium  (cytosol)

176. 7-cyano-7-carbaguanine synthase, EC 6.3.4.20
   ATP + 7-deaza-7-carboxyguanine + Ammonium -> ADP + H2O + H+ + Phosphate + 7-cyano-7-carbaguanine  (cytosol)
   Genes: ECB_00396

177. 7-cyano-7-deazaguanine reductase, EC 1.7.1.13
   3 H+ + 2 NADPH + 7-cyano-7-carbaguanine -> 2 NADP+ + 7-aminomethyl-7-deazaguanine  (cytosol)
   Genes: ECB_02639

178. dihydroneopterin triphosphate 2'-epimerase, EC 5.1.99.
   2-Amino-4-hydroxy-6-(erythro-1,2,3-trihydroxypropyl)dihydropteridine triphosphate <-> dihydromonapterin-triphosphate  (cytosol)
   Genes: ECB_02228

179. Dihydroneopterin triphosphate pyrophosphatase, EC 3.6.1.67
   2-Amino-4-hydroxy-6-(erythro-1,2,3-trihydroxypropyl)dihydropteridine triphosphate + H2O -> Dihydroneopterin monophosphate + H+ + Diphosphate  (cytosol)
   Genes: ECB_00100 or ECB_01836

180. Dihydroneopterin monophosphate dephosphorylase, EC 3.6.1, 3.6.1.-
   Dihydroneopterin monophosphate + H2O -> Dihydroneopterin + Phosphate  (cytosol)

181. dihydroneopterin aldolase reversible, EC 4.1.2.25
   Dihydroneopterin <-> 6-hydroxymethyl dihydropterin + Glycolaldehyde  (cytosol)
   Genes: ECB_02928

182. 6-hydroxymethyl-dihydropterin pyrophosphokinase, EC 2.7.6.3
   6-hydroxymethyl dihydropterin + ATP -> 6-hydroxymethyl-dihydropterin pyrophosphate + AMP + H+  (cytosol)
   Genes: ECB_00141

183. Dihydroneopterin epimerase
   Dihydroneopterin <-> Dihydromonapterin  (cytosol)
   Genes: ECB_02928

184. Dihydromonapterin reductase
   Dihydromonapterin + H+ + NADPH -> NADP+ + Tetrahydromonapterin  (cytosol)
   Genes: ECB_01575

185. GTP cyclohydrolase II (25drapp), EC 3.5.4.25
   GTP + 3 H2O -> 2,5-Diamino-6-(ribosylamino)-4-(3H)-pyrimidinone 5'-phosphate + Formate + 2 H+ + Diphosphate  (cytosol)
   Genes: ECB_01254

186. diaminohydroxyphosphoribosylaminopryrimidine deaminase (25drapp), EC 3.5.4.26
   2,5-Diamino-6-(ribosylamino)-4-(3H)-pyrimidinone 5'-phosphate + H2O + H+ -> 5-Amino-6-(5'-phosphoribosylamino)uracil + Ammonium  (cytosol)
   Genes: ECB_00362

187. 5-amino-6-(5-phosphoribosylamino)uracil reductase, EC 1.1.1.193
   5-Amino-6-(5'-phosphoribosylamino)uracil + H+ + NADPH -> 5-Amino-6-(5'-phosphoribitylamino)uracil + NADP+  (cytosol)
   Genes: ECB_00362

188. pyrimidine phosphatase, EC 3.1.3.-, 3.1.3.104
   5-Amino-6-(5'-phosphoribitylamino)uracil + H2O -> 4-(1-D-Ribitylamino)-5-aminouracil + Phosphate  (cytosol)

189. GTP diphosphokinase, EC 2.7.6.5
   ATP + GTP -> AMP + Guanosine 3'-diphosphate 5'-triphosphate + H+  (cytosol)
   Genes: ECB_02629

190. guanosine 3'-diphosphate 5'-triphosphate 3'-diphosphatase, EC 3.1.7.2
   Guanosine 3'-diphosphate 5'-triphosphate + H2O -> GTP + Diphosphate  (cytosol)
   Genes: ECB_03507

191. guanosine-5'-triphosphate,3'-diphosphate diphosphatase, EC 3.6.1.11, 3.6.1.40
   Guanosine 3'-diphosphate 5'-triphosphate + H2O -> H+ + Phosphate + Guanosine 3',5'-bis(diphosphate)  (cytosol)
   Genes: ECB_03657

192. hydroxyethylthiazole kinase, EC 2.7.1.50
   4-Methyl-5-(2-hydroxyethyl)-thiazole + ATP -> 4-Methyl-5-(2-phosphoethyl)-thiazole + ADP + H+  (cytosol)
   Genes: ECB_02032

193. hydroxymethylpyrimidine kinase (ATP), EC 2.7.1.49
   4-Amino-5-hydroxymethyl-2-methylpyrimidine + ATP -> 4-Amino-2-methyl-5-phosphomethylpyrimidine + ADP + H+  (cytosol)
   Genes: ECB_02031 or ECB_02318

194. isochorismate synthase, EC 5.4.4.2
   chorismate <-> Isochorismate  (cytosol)
   Genes: ECB_02192

195. isochorismatase, EC 3.3.2.1
   H2O + Isochorismate -> 2,3-Dihydro-2,3-dihydroxybenzoate + Pyruvate  (cytosol)
   Genes: ECB_00562

196. Lipoate-ATP adenylate transferase, EC 2.7.7.63, 6.3.1.20
   ATP + Lipoate -> lipoyl-AMP + Diphosphate  (cytosol)
   Genes: ECB_04262

197. Lipoyl-adenylate protein ligase
   lipoyl-AMP -> AMP + lipoate (protein bound)  (cytosol)
   Genes: ECB_04262

198. Lipoyl(octanoyl) transferase
   H+ + Octanoyl-ACP (n-C8:0ACP) -> acyl carrier protein + octanoate (protein bound)  (cytosol)
   Genes: ECB_00599

199. Malonyl-CoA methyltransferase
   S-Adenosyl-L-methionine + Malonyl-CoA -> S-Adenosyl-L-homocysteine + malonyl-CoA methyl ester  (cytosol)
   Genes: ECB_00744

200. 3-Oxo-glutaryl-[ACP] methyl ester synthase
   H+ + Malonyl-[acyl-carrier protein] + malonyl-CoA methyl ester -> CO2 + CoA + 3-Oxo-glutaryl-[acyl-carrier protein] methyl ester  (cytosol)
   Genes: ECB_01087

201. 3-Oxo-glutaryl-[ACP] methyl ester reductase
   H+ + NADPH + 3-Oxo-glutaryl-[acyl-carrier protein] methyl ester -> 3-Hydroxyglutaryl-[acyl-carrier protein] methyl ester + NADP+  (cytosol)
   Genes: ECB_01089

202. 3-Oxo-glutaryl-[ACP] methyl ester dehydratase, EC 4.2.1.59
   3-Hydroxyglutaryl-[acyl-carrier protein] methyl ester -> Enoylglutaryl-[acyl-carrier protein] methyl ester + H2O  (cytosol)
   Genes: ECB_00178

203. Enoylglutaryl-[ACP] methyl ester reductase, EC 1.3.1.10
   Enoylglutaryl-[acyl-carrier protein] methyl ester + H+ + NADPH -> Glutaryl-[acyl-carrier protein] methyl ester + NADP+  (cytosol)
   Genes: ECB_01265

204. 3-Oxo-pimeloyl-[ACP] methyl ester synthase
   Glutaryl-[acyl-carrier protein] methyl ester + H+ + Malonyl-[acyl-carrier protein] -> acyl carrier protein + CO2 + 3-Oxo-pimeloyl-[acyl-carrier protein] methyl ester  (cytosol)
   Genes: ECB_02248

205. 3-Oxo-pimeloyl-[ACP] methyl ester reductase
   H+ + NADPH + 3-Oxo-pimeloyl-[acyl-carrier protein] methyl ester -> 3-Hydroxypimeloyl-[acyl-carrier protein] methyl ester + NADP+  (cytosol)
   Genes: ECB_01089

206. 3-Oxo-pimeloyl-[ACP] methyl ester dehydratase, EC 4.2.1.59
   3-Hydroxypimeloyl-[acyl-carrier protein] methyl ester -> Enoylpimeloyl-[acyl-carrier protein] methyl ester + H2O  (cytosol)
   Genes: ECB_00178

207. Enoylpimeloyl-[ACP] methyl ester reductase, EC 1.3.1.10
   Enoylpimeloyl-[acyl-carrier protein] methyl ester + H+ + NADPH -> NADP+ + Pimeloyl-[acyl-carrier protein] methyl ester  (cytosol)
   Genes: ECB_01265

208. Pimeloyl-[ACP] methyl ester esterase, EC 3.1.1.85
   H2O + Pimeloyl-[acyl-carrier protein] methyl ester -> Methanol + Pimeloyl-[acyl-carrier protein]  (cytosol)
   Genes: ECB_03264

209. 3-methyl-2-oxobutanoate hydroxymethyltransferase, EC 2.1.2.11
   3-Methyl-2-oxobutanoate + H2O + 5,10-Methylenetetrahydrofolate -> 2-Dehydropantoate + 5,6,7,8-Tetrahydrofolate  (cytosol)
   Genes: ECB_00133

210. 2-dehydropantoate 2-reductase, EC 1.1.1.169
   2-Dehydropantoate + H+ + NADPH -> NADP+ + (R)-Pantoate  (cytosol)
   Genes: ECB_00373 or ECB_03652

211. NAD diphosphatase, EC 3.6.1.22, 3.6.1.9
   H2O + NAD+ -> AMP + 2 H+ + NMN  (cytosol)
   Genes: ECB_03873 or ECB_02311

212. nicotinamide-nucleotide adenylyltransferase, EC 2.7.7.1, 2.7.7.18
   ATP + H+ + NMN -> NAD+ + Diphosphate  (cytosol)
   Genes: ECB_04266 or ECB_00608

213. nicotinamide-nucleotide amidase, EC 3.5.1.42
   H2O + NMN -> Ammonium + Nicotinate D-ribonucleotide  (cytosol)

214. NMN nucleosidase, EC 3.2.2.14
   H2O + NMN -> H+ + Nicotinamide + alpha-D-Ribose 5-phosphate  (cytosol)

215. nicotinamidase, EC 3.5.1.19
   H2O + Nicotinamide -> Nicotinate + Ammonium  (cytosol)
   Genes: ECB_01737

216. NAD kinase, EC 2.7.1.23
   ATP + NAD+ -> ADP + H+ + NADP+  (cytosol)
   Genes: ECB_02503

217. NAD nucleosidase, EC 3.2.2.5, 3.2.2.6, 3.5.1.-
   H2O + NAD+ -> ADPribose + H+ + Nicotinamide  (cytosol)

218. NADP phosphatase, EC 3.1.3.-, 3.1.3.1, 3.1.3.2
   H2O + NADP+ -> NAD+ + Phosphate  (cytosol)

219. NAD synthase (nh3), EC 6.3.1.5, 6.3.5.1
   ATP + Deamino-NAD+ + Ammonium -> AMP + H+ + NAD+ + Diphosphate  (cytosol)
   Genes: ECB_01709

220. Octanoate non-lipoylated apo domain ligase
   ATP + H+ + octanoate (n-C8:0) -> AMP + octanoate (protein bound) + Diphosphate  (cytosol)
   Genes: ECB_04262

221. thiamine kinase, EC 2.7.1.89
   ATP + Thiamin -> ADP + H+ + Thiamin monophosphate  (cytosol)
   Genes: ECB_01102

222. tyrosine lyase, EC 4.1.99.19
   S-Adenosyl-L-methionine + NADPH + L-Tyrosine -> p-Cresol + 5'-Deoxyadenosine + dehydroglycine + H+ + L-Methionine + NADP+  (cytosol)
   Genes: ECB_03867

223. Biotin sulfoxide reductase
   d-biotin d-sulfoxide + H+ + NADH -> Biotin + H2O + NAD+  (cytosol)
   Genes: ECB_03401

224. nmn hydrolysis, EC 3.1.3.-, 3.1.3.5
   H2O + NMN -> Phosphate + N-Ribosylnicotinamide  (extracellular space)
   Genes: ECB_02610

225. ribosylnicotinamide kinase, EC 2.7.1.22
   ATP + N-Ribosylnicotinamide -> ADP + H+ + NMN  (cytosol)
   Genes: ECB_04266

226. Biotin sulfoxide reductase, EC 1.-.-.-
   d-biotin d-sulfoxide + H+ + NADPH -> Biotin + H2O + NADP+  (cytosol)
   Genes: ECB_03401

227. S-adenosylmethione:2-demethylmenaquinone methyltransferase
   2-Demethylmenaquinone 8 + S-Adenosyl-L-methionine -> S-Adenosyl-L-homocysteine + H+ + Menaquinone 8  (cytosol)
   Genes: ECB_03726

228. L-aspartate oxidase
   L-Aspartate + Menaquinone 8 -> H+ + Iminoaspartate + Menaquinol 8  (cytosol)
   Genes: ECB_02468

Subsystem: Cofactor and Prosthetic Group Biosynthesis